Nucleotide salvage pathway in Streptococcus pneumoniae GA41317
Subsystem of AGORA2 Streptococcus pneumoniae GA41317, a genome-scale metabolic model of Streptococcus pneumoniae GA41317, version 2.01. It holds 4 reactions and 4 genes.

- Adenine + 5-Phospho-alpha-D-ribose 1-diphosphate => AMP + Diphosphate in the cytosol. Adenine Phosphoribosyltransferase (EC 2.4.2.7, 2.4.2.8), encoded by SPAR69_RS10715.
- Guanine + 5-Phospho-alpha-D-ribose 1-diphosphate => GMP + Diphosphate in the cytosol. Guanine Phosphoribosyltransferase (EC 2.4.2.22, 2.4.2.7, 2.4.2.8), encoded by SPAR69_RS14110.
- Hypoxanthine + 5-Phospho-alpha-D-ribose 1-diphosphate => IMP + Diphosphate in the cytosol. Hypoxanthine Phosphoribosyltransferase (Hypoxanthine) (EC 2.4.2.8), encoded by SPAR69_RS14110.
- 5-Phospho-alpha-D-ribose 1-diphosphate + uracil => Diphosphate + UMP in the cytosol. uracil phosphoribosyltransferase (EC 2.4.2.9), encoded by SPAR69_RS09340 and (SPAR69_RS06875 or SPAR69_RS09340).

Genes: SPAR69_RS10715, SPAR69_RS14110, SPAR69_RS09340, SPAR69_RS06875